One subsystem of phaeogem Ectocarpus sp6 SP, a genome-scale metabolic model of Ectocarpus: 3 reactions and 14 genes.

- a plastoquinol [cytosol] + 2 an oxidized plastocyanin [cytosol] + 2 H+ [extracellular] → a plastoquinone [cytosol] + 2 a reduced plastocyanin [cytosol] + 4 H+ [cytosol]. Q-cycle, encoded by Ecto_sp6_S_contig90_18338_1.
- succinate [extracellular] + a plastoquinone [cytosol] → fumarate [extracellular] + a plastoquinol [cytosol]. RXN1YI0-14, encoded by (Ecto_sp6_S_contig40_11707_1) or (Ecto_sp6_S_contig37_10780_1) or (Ecto_sp6_S_contig6_14709_1) or (Ecto_sp6_S_contig81_17373_1).
- 4 a reduced plastocyanin [cytosol] + dioxygen [extracellular] + 8 H+ [extracellular] → 4 H+ [cytosol] + 4 an oxidized plastocyanin [cytosol] + 2 H2O [extracellular]. cytochrome-c oxidase, encoded by (Ecto_sp6_S_contig7_16129_1) or (Ecto_sp6_S_contig49_13058_1) or (Ecto_sp6_S_contig29_8665_1) or (Ecto_sp6_S_contig323_9814_1) or (Ecto_sp6_S_contig323_9818_1) or (Ecto_sp6_S_contig61_15013_1) or (Ecto_sp6_S_contig328_9842_1 and Ecto_sp6_S_contig323_9814_1) or (Ecto_sp6_S_contig117_1812_1) or (Ecto_sp6_S_contig37_10703_1) or (Ecto_sp6_S_contig328_9842_1).

Subsystem: succinate to cytochrome c oxidase via plastocyanin